Cysteine Biosynthesis (SMP0391274)

Organism: Bacteroides fluxus YIT 12057
Category: Metabolite Pathway / Metabolic
Propagated by homology from SMP0000821

Description:
The pathway of cysteine biosynthesis is a two-step conversion starting from L-serine and yielding L-cysteine. L-serine biosynthesis is shown for context. L-cysteine can also be synthesized from sulfate derivatives. The process through L-serine involves a serine acetyltransferase that produces a O-acetylserine which reacts together with hydrogen sulfide through a cysteine synthase complex in order to produce L-cysteine and acetic acid. Hydrogen sulfide is produced from a sulfate. Sulfate reacts with sulfate adenylyltransferase to produce adenosine phosphosulfate. This compound in turn is phosphorylated through a adenylyl-sulfate kinase into a phosphoadenosine phosphosulfate which in turn reacts with a phosphoadenosine phosphosulfate reductase to produce a sulfite. The sulfite reacts with a sulfite reductase to produce the hydrogen sulfide. This pathway shows the second step of cysteine biosynthesis (at genetic level). Both cysteine synthase isozymes undergo the positive control by the cysteine-responsive transcription factor CysB. Only cysteine synthase A (CysK) forms a complex with serine acetyltransferase and it is the only cysteine synthase that is required for cell viability with cysteine-free medium. Cysteine synthases may also work as the sulfur scavenging systemfor sulfur starvation by taking sulfur off of L-cysteine.